Methionine and cysteine metabolism in Streptococcus mitis 13 39
Subsystem of AGORA2 Streptococcus mitis 13 39, a genome-scale metabolic model of Streptococcus mitis 13 39, version 2.01. It holds 24 reactions and 29 genes.

reaction | equation | compartment | EC | gene rule | PMID
5MTHCYST: Methyltransferase | 5 Methyltetrahydropteroyltri L glutamate + S-Adenosyl-L-homocysteine + H+ <=> S-Adenosyl-L-methionine + Tetrahydropteroyltri L glutamate | cytosol | 2.1.1.- | D065_RS15590 or WP_004260906.1 | -
AMTH3A3CPT: S-adenosyl-L-methionine:S-adenosyl-L-methionine 3-amino-3-carboxypropyltransferase | 3 S-Adenosyl-L-methionine <=> 3 5-Methylthioadenosine + 4 H+ + Nicotianamine | cytosol | - | D065_RS18550 | -
AHC: Adenosylhomocysteinase | S-Adenosyl-L-homocysteine + H2O <=> Adenosine + L-homocysteine | cytosol | 3.3.1.1 | WP_004269841.1 | -
AHSERL3: O-Acetyl-L-homoserine acetate-lyase | O-Acetyl-L-homoserine + Reduced thioredoxin + thiosulfate(2-) <=> Acetate + H+ + L-homocysteine + Sulfite + Oxidized thioredoxin | cytosol | 2.5.1.49 | D065_RS15075 or WP_004260699.1 | -
CYSS3r: cysteine synthase (Thiosulfate) | O-Acetyl-L-serine + Reduced thioredoxin + thiosulfate(2-) <=> Acetate + L-cysteine + H+ + Sulfite + Oxidized thioredoxin | cytosol | 2.5.1.47 | D065_RS18550 | -
CYSDS: Cysteine Desulfhydrase | L-cysteine + H2O => Hydrogen sulfide + Ammonium + Pyruvate | cytosol | 4.4.1.1 | D065_RS20250 | -
AHSERL2: O-acetylhomoserine (thiol)-lyase | O-Acetyl-L-homoserine + Hydrogen sulfide => Acetate + H+ + L-homocysteine | cytosol | 2.5.1.49 | 1239793.3.514.peg | -
CYSTS: Cystathionine Beta-Synthase | L-homocysteine + L-serine => L-cystathionine + H2O | cytosol | 4.2.1.22 | 1239793.3.1270_5.peg | -
CYSTL: cystathionine b-lyase | L-cystathionine + H2O => L-homocysteine + Ammonium + Pyruvate | cytosol | 4.4.1.8 | 1239793.3.1632_18.peg | -
MTHPTGHM: 5 methyltetrahydropteroyltriglutamate homocysteine S methyltransferase | 5 Methyltetrahydropteroyltri L glutamate + L-homocysteine => L-methionine + Tetrahydropteroyltri L glutamate | cytosol | 2.1.1.14 | 1239793.3.627_18.peg | -
METAT: Methionine Adenosyltransferase | ATP + H2O + L-methionine => S-Adenosyl-L-methionine + phosphate + Diphosphate | cytosol | 2.5.1.6 | D065_RS13730 | -
METSOXR1r: L-methionine-S-oxide reductase, reversible | L-Methionine Sulfoxide + Reduced thioredoxin <=> H2O + L-methionine + Oxidized thioredoxin | cytosol | 1.8.4.13, 1.8.4.14 | D065_RS17795 or D065_RS13445 | -
SLBSL: 3-sulfolactate bisulfite-lyase | 3-Sulfolactate <=> H+ + Pyruvate + Sulfite | cytosol | - | WP_000157153.1 or D065_RS12760 | -
SHSL1r: O-succinylhomoserine lyase reversible | L-cysteine + O-Succinyl-L-homoserine <=> L-cystathionine + H+ + Succinate | cytosol | 4.2.99.9 | D065_RS17895 or WP_004269779.1 | -
SHSL4r: O-succinylhomoserine lyase (elimination), reversible | H2O + O-Succinyl-L-homoserine <=> 2-Oxobutanoate + H+ + Ammonium + Succinate | cytosol | 4.2.99.9 | D065_RS17895 or WP_004269779.1 | -
CYSS: cysteine synthase | O-Acetyl-L-serine + Hydrogen sulfide => Acetate + L-cysteine + H+ | cytosol | 2.5.1.47 | 1239793.3.1270_5.peg | -
METB1: O-Acetyl-L-homoserine succinate-lyase (adding cysteine) | O-Acetyl-L-homoserine + L-cysteine => Acetate + L-cystathionine + H+ | cytosol | 2.5.1.48 | 1239793.3.1121.peg | -
SHSL2: O-succinylhomoserine lyase (H2S), irreversible | Hydrogen sulfide + O-Succinyl-L-homoserine => H+ + L-homocysteine + Succinate | cytosol | 4.2.99.9 | D065_RS15075 | -
AHCYSNS_r: S-adenosylhomocysteine nucleosidase reversible | S-Adenosyl-L-homocysteine + H2O <=> Adenine + S-Ribosyl-L-homocysteine | cytosol | 3.2.2.9 | D065_RS16820 and D065_RS16820 | -
RHCCE: S-ribosylhomocysteine cleavage enzyme | S-Ribosyl-L-homocysteine => 4,5-dihydroxy-2,3-pentanedione + L-homocysteine | cytosol | 4.4.1.21 | D065_RS18315 | -
HSST: homoserine O-succinyltransferase | L-homoserine + Succinyl-CoA => CoA + O-Succinyl-L-homoserine | cytosol | 2.3.1.46 | 1239793.3.1402.peg or 1239793.3.1403.peg | -
MCLOR: 3-Mercaptolactate:NAD+ Oxidoreductase | 3-Mercaptolactate + NAD+ <=> H+ + 3-mercaptopyruvate + NADH | cytosol | 1.1.1.27 | WP_000204729.1 or D065_RS15095 | -
SERATi: Serine acetyltransferase (EC 2.3.1.30) | Acetyl-CoA + L-serine => O-Acetyl-L-serine + CoA | cytosol | 2.3.1.30 | 1239793.3.1842_3.peg or 1239793.3.1933_1.peg | -
r0060: L-Serine Ammonia-Lyase Ec:4.3.1.17 | L-serine => Ammonium + Pyruvate | cytosol | 4.3.1.17 | D065_RS20965 and D065_RS20970 | -